Cardiolipin Biosynthesis CL(18:0/16:1(9Z)/20:3(11Z,14Z,17Z)/20:3(11Z,14Z,17Z)) (PW213977)

Organism: Homo sapiens
Category: Metabolic

Summary:
Cardiolipin (CL) is an important component of the inner mitochondrial membrane where it constitutes about 20% of the total lipid composition. It is essential for the optimal function of numerous enzymes that are involved in mitochondrial energy metabolism (Wikipedia). Cardiolipin biosynthesis occurs mainly in the mitochondria, but there also exists an alternative synthesis route for CDP-diacylglycerol that takes place in the endoplasmic reticulum. This second route may supplement this pathway. All membrane-localized enzymes are coloured dark green in the image. First, dihydroxyacetone phosphate (or glycerone phosphate) from glycolysis is used by the cytosolic enzyme glycerol-3-phosphate dehydrogenase [NAD(+)] to synthesize sn-glycerol 3-phosphate. Second, the mitochondrial outer membrane enzyme glycerol-3-phosphate acyltransferase esterifies an acyl-group to the sn-1 position of sn-glycerol 3-phosphate to form 1-acyl-sn-glycerol 3-phosphate (lysophosphatidic acid or LPA). Third, the enzyme 1-acyl-sn-glycerol-3-phosphate acyltransferase converts LPA into phosphatidic acid (PA or 1,2-diacyl-sn-glycerol 3-phosphate) by esterifying an acyl-group to the sn-2 position of the glycerol backbone. PA is then transferred to the inner mitochondrial membrane to continue cardiolipin synthesis. Fourth, magnesium-dependent phosphatidate cytidylyltransferase catalyzes the conversion of PA into CDP-diacylglycerol. Fifth, CDP-diacylglycerol--glycerol-3-phosphate 3-phosphatidyltransferase synthesizes phosphatidylglycerophosphate (PGP). Sixth, phosphatidylglycerophosphatase and protein-tyrosine phosphatase dephosphorylates PGP to form phosphatidylglycerol (PG). Last, cardiolipin synthase catalyzes the synthesis of cardiolipin by transferring a phosphatidyl group from a second CDP-diacylglycerol to PG. It requires a divalent metal cation cofactor.

Reactions among these elements:
1. Dihydroxyacetone phosphate + NADH => Glycerol 3-phosphate + NAD; catalyst: Glycerol-3-phosphate dehydrogenase [NAD(+)], cytoplasmic (GPD1)
2. LysoPA(18:0/0:0) + Palmitoleyl-CoA => PA(18:0/16:1(9Z)) + Coenzyme A; catalyst: 1-Acyl-sn-glycerol-3-phosphate acyltransferase epsilon (AGPAT5)
3. Cytidine triphosphate + PA(18:0/16:1(9Z)) => Pyrophosphate + CDP-DG(18:0/16:1(9Z)); catalyst: Phosphatidate cytidylyltransferase 2 (CDS2)
4. CDP-DG(18:0/16:1(9Z)) + Glycerol 3-phosphate => PGP(18:0/16:1(9Z)) + Cytidine monophosphate; catalyst: CDP-diacylglycerol--glycerol-3-phosphate 3-phosphatidyltransferase, mitochondrial (PGS1)

Proteins:
Glycerol-3-phosphate dehydrogenase [NAD(+)], cytoplasmic (GPD1, P21695); 1-Acyl-sn-glycerol-3-phosphate acyltransferase epsilon (AGPAT5, Q9NUQ2); Phosphatidate cytidylyltransferase 2 (CDS2, O95674); CDP-diacylglycerol--glycerol-3-phosphate 3-phosphatidyltransferase, mitochondrial (PGS1, Q32NB8); Phosphatidylglycerophosphatase and protein-tyrosine phosphatase 1 (PTPMT1, Q8WUK0); Cardiolipin synthase (CRLS1, Q9UJA2); Glycerol-3-phosphate acyltransferase

Genes in the diagram:
GPAM

Metabolites:
CDP-DG(18:0/16:1(9Z)); Coenzyme A; Cytidine monophosphate; Cytidine triphosphate; Dihydroxyacetone phosphate; Glycerol 3-phosphate; Heptadecanoyl-CoA; Hydrogen Ion; LysoPA(18:0/0:0); NAD; NADH; PA(18:0/16:1(9Z)); Palmitoleyl-CoA; PG(16:0/16:0); PGP(18:0/16:1(9Z)); Phosphate; Pyrophosphate; Water

References:
PMID 16678169, PMID 21173190, PMID 22409430, PMID 16460752